# 2-Oxocarboxylic acid metabolism - Alteromonas sp. D210916BOD_24
KEGG pathway altd01210
Organism: Alteromonas sp. D210916BOD_24 (Prokaryotes > Bacteria > other Gammaproteobacteria > Alteromonas)
The steps and any description are KEGG's general ones. This genome's genes are matched to them by orthology.
Only part of this genome's gene assignments is listed here.
Class: Pathway map

[Valine/isoleucine biosynthesis, pyruvate => valine / 2-oxobutanoate => isoleucine (module M00019, complete in this genome)]
1. Pyruvate => (S)-2-Acetolactate. (S)-2-Acetolactate + CO2 <=> 2 Pyruvate (R00226, EC 2.2.1.6). Catalysed by acetolactate synthase I/III small subunit: ilvN (D210916_01660).
2. (S)-2-Acetolactate <=> 3-Hydroxy-3-methyl-2-oxobutanoic acid (R05071, EC 1.1.1.86). Catalysed by ketol-acid reductoisomerase: ilvC (D210916_31960).
3. 3-Hydroxy-3-methyl-2-oxobutanoic acid => (R)-2,3-Dihydroxy-3-methylbutanoate. (R)-2,3-Dihydroxy-3-methylbutanoate + NADP+ <=> 3-Hydroxy-3-methyl-2-oxobutanoic acid + NADPH + H+ (R04440, EC 1.1.1.86). Catalysed by ketol-acid reductoisomerase: ilvC.
- Alternative to steps 2-3: (S)-2-Acetolactate => (R)-2,3-Dihydroxy-3-methylbutanoate. (R)-2,3-Dihydroxy-3-methylbutanoate + NADP+ <=> (S)-2-Acetolactate + NADPH + H+ (R04439, EC 1.1.1.86). Catalysed by ketol-acid reductoisomerase: ilvC.
4. (R)-2,3-Dihydroxy-3-methylbutanoate => 3-Methyl-2-oxobutanoic acid. (R)-2,3-Dihydroxy-3-methylbutanoate <=> 3-Methyl-2-oxobutanoic acid + H2O (R04441, EC 4.2.1.9). Catalysed by dihydroxy-acid dehydratase: ilvD (D210916_31910).
5. 3-Methyl-2-oxobutanoic acid <=> L-Valine. Reaction R01214.
6. New starting compound: 2-Oxobutanoate => (S)-2-Aceto-2-hydroxybutanoate. Pyruvate + 2-Oxobutanoate <=> (S)-2-Aceto-2-hydroxybutanoate + CO2 (R08648, EC 2.2.1.6). Catalysed by acetolactate synthase I/III small subunit: ilvN.
7. (S)-2-Aceto-2-hydroxybutanoate <=> (R)-3-Hydroxy-3-methyl-2-oxopentanoate (R05069, EC 1.1.1.86). Catalysed by ketol-acid reductoisomerase: ilvC.
8. (R)-3-Hydroxy-3-methyl-2-oxopentanoate => (R)-2,3-Dihydroxy-3-methylpentanoate. (R)-2,3-Dihydroxy-3-methylpentanoate + NADP+ <=> (R)-3-Hydroxy-3-methyl-2-oxopentanoate + NADPH + H+ (R05068, EC 1.1.1.86). Catalysed by ketol-acid reductoisomerase: ilvC.
9. (R)-2,3-Dihydroxy-3-methylpentanoate => (S)-3-Methyl-2-oxopentanoic acid. (R)-2,3-Dihydroxy-3-methylpentanoate <=> (S)-3-Methyl-2-oxopentanoic acid + H2O (R05070, EC 4.2.1.9). Catalysed by dihydroxy-acid dehydratase: ilvD.
10. (S)-3-Methyl-2-oxopentanoic acid <=> L-Isoleucine. Reaction R02199.

[Citrate cycle, first carbon oxidation, oxaloacetate => 2-oxoglutarate (module M00010, complete in this genome)]
1. Oxaloacetate + Acetyl-CoA => Citrate. Citrate + CoA <=> Acetyl-CoA + H2O + Oxaloacetate (R00351, EC 2.3.3.1, 2.3.3.5). Catalysed by citrate synthase: D210916_22660; 2-methylcitrate synthase: prpC (D210916_24670).
2. Citrate => Isocitrate. Citrate <=> cis-Aconitate + H2O (R01325, EC 4.2.1.3). Catalysed by aconitate hydratase A / 2-methylisocitrate dehydratase: acnA (D210916_00040). Then: Isocitrate <=> cis-Aconitate + H2O (R01900, EC 4.2.1.3). Catalysed by aconitate hydratase A / 2-methylisocitrate dehydratase: acnA. Alternatively: Citrate <=> Isocitrate (R01324, EC 4.2.1.3). Catalysed by aconitate hydratase A / 2-methylisocitrate dehydratase: acnA.
3. Isocitrate => 2-Oxoglutarate. Reaction R01899 then R00268 or R00267 or R00709.

[Leucine biosynthesis, 2-oxoisovalerate => 2-oxoisocaproate (module M00432, complete in this genome)]
1. 3-Methyl-2-oxobutanoic acid + Acetyl-CoA => alpha-Isopropylmalate. alpha-Isopropylmalate + CoA <=> Acetyl-CoA + 3-Methyl-2-oxobutanoic acid + H2O (R01213, EC 2.3.3.13). Catalysed by 2-isopropylmalate synthase: leuA (D210916_05750).
2. alpha-Isopropylmalate => (2R,3S)-3-Isopropylmalate. alpha-Isopropylmalate <=> 2-Isopropylmaleate + H2O (R03968, EC 4.2.1.33). Catalysed by 3-isopropylmalate/(R)-2-methylmalate dehydratase large subunit: leuC_1 (D210916_05730), leuC_2 (D210916_22680), leuC_3 (D210916_28100); 3-isopropylmalate/(R)-2-methylmalate dehydratase small subunit: leuD_1 (D210916_05720), leuD_2 (D210916_22690), leuD_3 (D210916_28090). Then: (2R,3S)-3-Isopropylmalate <=> 2-Isopropylmaleate + H2O (R04001, EC 4.2.1.33). Catalysed by 3-isopropylmalate/(R)-2-methylmalate dehydratase large subunit: leuC_1, leuC_2, leuC_3; 3-isopropylmalate/(R)-2-methylmalate dehydratase small subunit: leuD_1, leuD_2, leuD_3.
3. (2R,3S)-3-Isopropylmalate => 4-Methyl-2-oxopentanoate. (2R,3S)-3-Isopropylmalate + NAD+ <=> (2S)-2-Isopropyl-3-oxosuccinate + NADH + H+ (R04426, EC 1.1.1.85). Catalysed by 3-isopropylmalate dehydrogenase: leuB (D210916_05740). Then: 4-Methyl-2-oxopentanoate + CO2 <=> (2S)-2-Isopropyl-3-oxosuccinate (R01652). Non-enzymatic.

[Ornithine biosynthesis, glutamate => ornithine (module M00028, partly present)]
1. L-Glutamate => N-Acetyl-L-glutamate. Acetyl-CoA + L-Glutamate <=> CoA + N-Acetyl-L-glutamate (R00259, EC 2.3.1.1). Catalysed by amino-acid N-acetyltransferase: argA (D210916_01290).
2. N-Acetyl-L-glutamate => N-Acetyl-L-glutamate 5-phosphate. ATP + N-Acetyl-L-glutamate <=> ADP + N-Acetyl-L-glutamate 5-phosphate (R02649, EC 2.7.2.8). Catalysed by acetylglutamate kinase: argB (D210916_01330).
3. N-Acetyl-L-glutamate 5-phosphate => N-Acetyl-L-glutamate 5-semialdehyde. N-Acetyl-L-glutamate 5-semialdehyde + Orthophosphate + NADP+ <=> N-Acetyl-L-glutamate 5-phosphate + NADPH + H+ (R03443, EC 1.2.1.38). Catalysed by N-acetyl-gamma-glutamyl-phosphate reductase: argC (D210916_01340).
4. N-Acetyl-L-glutamate 5-semialdehyde => N-Acetylornithine. Reaction R02283.
5. N-Acetylornithine => L-Ornithine. Reaction R00669 or R02282.

[Isoleucine biosynthesis, pyruvate => 2-oxobutanoate (module M00535, partly present)]
1. Pyruvate => (R)-2-Methylmalate. Reaction R07399.
2. (R)-2-Methylmalate => 2-Methylmaleate. (R)-2-Methylmalate <=> 2-Methylmaleate + H2O (R03896, EC 4.2.1.35). Catalysed by 3-isopropylmalate/(R)-2-methylmalate dehydratase large subunit: leuC_1, leuC_2, leuC_3; 3-isopropylmalate/(R)-2-methylmalate dehydratase small subunit: leuD_1, leuD_2, leuD_3.
3. 2-Methylmaleate => D-erythro-3-Methylmalate. 2-Methylmaleate + H2O <=> D-erythro-3-Methylmalate (R03898, EC 4.2.1.35). Catalysed by 3-isopropylmalate/(R)-2-methylmalate dehydratase large subunit: leuC_1, leuC_2, leuC_3; 3-isopropylmalate/(R)-2-methylmalate dehydratase small subunit: leuD_1, leuD_2, leuD_3.
4. D-erythro-3-Methylmalate => 2-Oxobutanoate. 2-Oxobutanoate + CO2 + NADH + H+ <=> D-erythro-3-Methylmalate + NAD+ (R00994, EC 1.1.1.85). Catalysed by 3-isopropylmalate dehydrogenase: leuB.

[Further reactions]
- L-Aspartate => 4-Phospho-L-aspartate. ATP + L-Aspartate <=> ADP + 4-Phospho-L-aspartate (R00480, EC 2.7.2.4). Catalysed by aspartate kinase: lysC (D210916_03870).
- 2-Oxoglutarate => Succinyl-CoA. 2-Oxoglutarate + CoA + NAD+ <=> Succinyl-CoA + CO2 + NADH + H+ (R08549, EC 1.2.1.105). Catalysed by dihydrolipoyl dehydrogenase: lpdA (D210916_06650); 2-oxoglutarate dehydrogenase E2 component (dihydrolipoamide succinyltransferase): odhB (D210916_14250).
- 2-Oxoadipate => Glutaryl-CoA. 2-Oxoadipate + CoA + NAD+ <=> Glutaryl-CoA + CO2 + NADH + H+ (R01933, EC 1.2.1.-). Catalysed by dihydrolipoyl dehydrogenase: lpdA; 2-oxoglutarate dehydrogenase E2 component (dihydrolipoamide succinyltransferase): odhB.
- Pyruvate => Acetyl-CoA. Pyruvate + CoA + NAD+ <=> Acetyl-CoA + CO2 + NADH + H+ (R00209, EC 1.2.1.104). Catalysed by pyruvate dehydrogenase E1 component: aceE (D210916_06630); dihydrolipoyl dehydrogenase: lpdA; pyruvate dehydrogenase E2 component (dihydrolipoyllysine-residue acetyltransferase): aceF (D210916_06640).
- 3-Methyl-2-oxobutanoic acid => 2-Methylpropanoyl-CoA. 3-Methyl-2-oxobutanoic acid + CoA + NAD+ <=> 2-Methylpropanoyl-CoA + CO2 + NADH + H+ (R01210, EC 1.2.1.25). Catalysed by dihydrolipoyl dehydrogenase: lpdA.
- (S)-3-Methyl-2-oxopentanoic acid => (S)-2-Methylbutanoyl-CoA. (S)-3-Methyl-2-oxopentanoic acid + CoA + NAD+ <=> (S)-2-Methylbutanoyl-CoA + CO2 + NADH + H+ (R03171, EC 1.2.1.25). Catalysed by dihydrolipoyl dehydrogenase: lpdA.
- alpha-Isopropylmalate => (2R,3S)-3-Isopropylmalate. (2R,3S)-3-Isopropylmalate <=> alpha-Isopropylmalate (R10170, EC 4.2.1.33). Catalysed by 3-isopropylmalate/(R)-2-methylmalate dehydratase large subunit: leuC_1, leuC_2, leuC_3; 3-isopropylmalate/(R)-2-methylmalate dehydratase small subunit: leuD_1, leuD_2, leuD_3.
- (2R,3S)-3-Isopropylmalate => 4-Methyl-2-oxopentanoate. (2R,3S)-3-Isopropylmalate + NAD+ <=> 4-Methyl-2-oxopentanoate + CO2 + NADH + H+ (R10052, EC 1.1.1.85). Catalysed by 3-isopropylmalate dehydrogenase: leuB.
- 4-Methyl-2-oxopentanoate => 3-Methylbutanoyl-CoA. 4-Methyl-2-oxopentanoate + CoA + NAD+ <=> 3-Methylbutanoyl-CoA + CO2 + NADH + H+ (R01651, EC 1.2.1.25). Catalysed by dihydrolipoyl dehydrogenase: lpdA.
- 2-(2'-Methylthio)ethylmalic acid <=> 3-(2'-Methylthio)ethylmalic acid (R08620, EC 4.2.1.170). Catalysed by 3-isopropylmalate/(R)-2-methylmalate dehydratase large subunit: leuC_1, leuC_2, leuC_3.
- 2-(3'-Methylthio)propylmalic acid <=> 3-(3'-Methylthio)propylmalic acid (R08624, EC 4.2.1.170). Catalysed by 3-isopropylmalate/(R)-2-methylmalate dehydratase large subunit: leuC_1, leuC_2, leuC_3.
- 2-(4'-Methylthio)butylmalic acid <=> 3-(4'-Methylthio)butylmalic acid (R08628, EC 4.2.1.170). Catalysed by 3-isopropylmalate/(R)-2-methylmalate dehydratase large subunit: leuC_1, leuC_2, leuC_3.
- 2-(5'-Methylthio)pentylmalic acid <=> 3-(5'-Methylthio)pentylmalic acid (R08634, EC 4.2.1.170). Catalysed by 3-isopropylmalate/(R)-2-methylmalate dehydratase large subunit: leuC_1, leuC_2, leuC_3.
- 2-(6'-Methylthio)hexylmalic acid <=> 3-(6'-Methylthio)hexylmalic acid (R08641, EC 4.2.1.170). Catalysed by 3-isopropylmalate/(R)-2-methylmalate dehydratase large subunit: leuC_1, leuC_2, leuC_3.
- 2-(7'-Methylthio)heptylmalic acid <=> 3-(7'-Methylthio)heptylmalic acid (R08645, EC 4.2.1.170). Catalysed by 3-isopropylmalate/(R)-2-methylmalate dehydratase large subunit: leuC_1, leuC_2, leuC_3.

[Modules complete in this genome]
- Valine/isoleucine biosynthesis, pyruvate => valine / 2-oxobutanoate => isoleucine (M00019)
- Citrate cycle, first carbon oxidation, oxaloacetate => 2-oxoglutarate (M00010)
- Citrate cycle, second carbon oxidation, 2-oxoglutarate => oxaloacetate (M00011)
- Leucine biosynthesis, 2-oxoisovalerate => 2-oxoisocaproate (M00432)
- Pyruvate oxidation, pyruvate => acetyl-CoA (M00307)
